KBase model GCF_000008745.1: Pantothenate and CoA biosynthesis
Organism: Chlamydia pneumoniae CWL029
11 reactions and 2 genes.
The model file names no subsystems; reactions are grouped by the subsystem or pathway that their identifiers have in BiGG, VMH, KEGG or MetaCyc, so a group may be only a fragment of its pathway.

- CoA + apo-ACP <=> Adenosine 3-5-bisphosphate + ACP in the cytosol. CoA:apo-[acyl-carrier-protein] pantetheinephosphotransferase (EC 2.7.8.-, 2.7.8.7), encoded by CPn0313.
- NADPH + H+ + ALCTT => NADP + 2,3-Dihydroxy-isovalerate in the cytosol. 2,3-Dihydroxy-3-methylbutanoate:NADP+ oxidoreductase (isomerizing) (EC 1.1.1.86), no gene assigned.
- 2,3-Dihydroxy-isovalerate => H2O + 3-Methyl-2-oxobutanoate in the cytosol. 2,3-Dihydroxy-3-methylbutanoate hydro-lyase (EC 4.2.1.9), no gene assigned.
- H2O + 3-Methyl-2-oxobutanoate + 5-10-Methylenetetrahydrofolate => Tetrahydrofolate + 2-Dehydropantoate in the cytosol. 5,10-Methylenetetrahydrofolate:3-methyl-2-oxobutanoate hydroxymethyltransferase (EC 2.1.2.11), no gene assigned.
- NADPH + H+ + 2-Dehydropantoate => NADP + Pantoate in the cytosol. (R)-Pantoate:NADP+ 2-oxidoreductase (EC 1.1.1.169), no gene assigned.
- beta-Alanine + Pantoate => H2O + PAN in the cytosol. Pantothenate amidohydrolase (EC 3.5.1.22), no gene assigned.
- ATP + PAN => ADP + H+ + 4-phosphopantothenate in the cytosol. ATP:pantothenate 4'-phosphotransferase (EC 2.7.1.33), no gene assigned.
- ATP + L-Cysteine + 4-phosphopantothenate => PPi + AMP + 2 H+ + (R)-4'-Phosphopantothenoyl-L-cysteine in the cytosol. (R)-4'-Phosphopantothenate:L-cysteine ligase (EC 6.3.2.5, 6.3.2.51), no gene assigned.
- H+ + (R)-4'-Phosphopantothenoyl-L-cysteine => CO2 + Phosphopantetheine in the cytosol. N-[(R)-4'-Phosphopantothenoyl]-L-cysteine carboxy-lyase (EC 4.1.1.36), no gene assigned.
- AMP + 2 H+ + Phosphopantetheine => H2O + Dephospho-CoA in the cytosol. Dephospho-CoA nucleotidohydrolase (EC 3.6.1.9), no gene assigned.
- ATP + Dephospho-CoA => ADP + CoA + H+ in the cytosol. ATP:dephospho-CoA 3'-phosphotransferase (EC 2.7.1.24), encoded by CPn0611.

Genes: CPn0611, CPn0313